One subsystem of AGORA2 Salmonella enterica subsp enterica serovar Enteritidis str CDC 2010K 1594, a genome-scale metabolic model of Salmonella enterica subsp enterica serovar Enteritidis str CDC 2010K 1594, version 2.01: 35 reactions and 23 genes.

reaction | equation | compartment | EC | gene rule | PMID
Ethanolamine ammonia-lyase | Ethanolamine → Acetaldehyde + Ammonium | cytosol | 4.3.1.7 | SEEE1594_RS26000 or SEEE1594_RS25995 | -
glucosamine-1-phosphate N-acetyltransferase | Acetyl-CoA + D-Glucosamine 1-phosphate → N-Acetyl-D-glucosamine 1-phosphate + CoA + H+ | cytosol | 2.3.1.157 | 882874.3.1115_5_4.peg | -
glutamine synthetase (uaaAgld) | ATP + Ammonium + Undecaprenyl-diphospho-N-acetylmuramoyl-(N-acetylglucosamine)-L-alanyl-D-glutamyl-L-lysyl-D-alanyl-D-alanine → ADP + H+ + phosphate + Undecaprenyl-diphospho-N-acetylmuramoyl-(N-acetylglucosamine)-L-alanyl-D-glutaminyl-L-lysyl-D-alanyl-D-alanine | cytosol | 6.3.1.2 | SEEE1594_RS24225 | -
Hexadecanoyl(palmitoyl)-glycerol-3-phosphate O-acyltransferase | Glycerol 3-phosphate + fa6coa,Iso-C16:0 CoA Isohexadecanoyl-CoA ⇌ 1-hexadecanoyl-sn-glycerol 3-phosphate + CoA | cytosol | - | SEEE1594_RS45500 or (SEEE1594_RS31525 and SEEE1594_RS39080) | -
phosphoglucosamine mutase | D-Glucosamine 1-phosphate ⇌ D-Glucosamine 6-phosphate | cytosol | 5.4.2.10 | 882874.3.1479_3.peg | -
Stearoyl-glycerol-3-phosphate O-acyltransferase | Glycerol 3-phosphate + Stearoyl-CoA (n-C18:0CoA) → 1-octadecanoyl-sn-glycerol 3-phosphate + CoA | cytosol | - | SEEE1594_RS45500 or (SEEE1594_RS31525 and SEEE1594_RS39080) | -
Tetradecanoyl-CoA(myristoyl)-glycerol-3-phosphate O-acyltransferase | Glycerol 3-phosphate + Tetradecanoyl-CoA (n-C14:0CoA) ⇌ 1-tetradecanoyl-sn-glycerol 3-phosphate + CoA | cytosol | - | SEEE1594_RS45500 or (SEEE1594_RS39080 and SEEE1594_RS31525) | -
dTDP-4-amino-4,6-dideoxy-D-glucose transaminase | dTDP-4-dehydro-6-deoxy-alpha-D-glucose(2-) + L-glutamate → 2-Oxoglutarate + dTDP-4-amino-4,6-dideoxy-D-galactose | cytosol | 2.6.1.59 | SEEE1594_RS43165 | -
dTDP-4-amino-4,6-dideoxy-D-glucose acetyltransferase | Acetyl-CoA + dTDP-4-amino-4,6-dideoxy-D-galactose → CoA + dTDP-4-acetamido-4,6-dideoxy-D-galactose + H+ | cytosol | 2.3.1.210 | SEEE1594_RS43160 | -
DTDP-4-Dehydrorhamnose 3, 5-Epimerase | dTDP-4-dehydro-6-deoxy-alpha-D-glucose(2-) → dTDP-4-dehydro-6-deoxy-L-mannose(2-) | cytosol | 5.1.3.13 | SEEE1594_RS38140 | -
myristoyl-lipoteichoic acid synthesis (n=24), linked, N-acetylglucosamine substituted | Myristoyllipoteichoic acid (n=24), linked, unsubstituted + 24 UDP-N-acetyl-alpha-D-glucosamine(2-) ⇌ 24 H+ + Myristoyllipoteichoic acid (n=24), linked, N-acetyl-D-glucosamine + 24 UDP | cytosol | 2.7.8.- | SEEE1594_RS43130 | -
palmitoyl-lipoteichoic acid synthesis (n=24), linked, N-acetylglucosamine substituted | Palmitoyllipoteichoic acid (n=24), linked, unsubstituted + 24 UDP-N-acetyl-alpha-D-glucosamine(2-) ⇌ 24 H+ + Palmitoyllipoteichoic acid (n=24), linked, N-acetyl-D-glucosamine + 24 UDP | cytosol | 2.7.8.- | SEEE1594_RS43130 | -
stearoyl-lipoteichoic acid synthesis (n=24), linked, N-acetylglucosamine substituted | Stearoyllipoteichoic acid (n=24), linked, unsubstituted + 24 UDP-N-acetyl-alpha-D-glucosamine(2-) ⇌ 24 H+ + Stearoyllipoteichoic acid (n=24), linked, N-acetyl-D-glucosamine + 24 UDP | cytosol | 2.7.8.- | SEEE1594_RS43130 | -
anteisopentadecanoyl-lipoteichoic acid synthesis (n=24), linked, N-acetylglucosamine substituted | Anteisopentadecanoyllipoteichoic acid (n=24), linked, unsubstituted + 24 UDP-N-acetyl-alpha-D-glucosamine(2-) ⇌ Anteisopentadecanoyllipoteichoic acid (n=24), linked, N-acetyl-D-glucosamine + 24 H+ + 24 UDP | cytosol | 2.7.8.- | SEEE1594_RS43130 | -
anteisoheptadecanoyl-lipoteichoic acid synthesis (n=24), linked, N-acetylglucosamine substituted | Anteisoheptadecanoyllipoteichoic acid (n=24), linked, unsubstituted + 24 UDP-N-acetyl-alpha-D-glucosamine(2-) ⇌ Anteisoheptadecanoyllipoteichoic acid (n=24), linked, N-acetyl-D-glucosamine + 24 H+ + 24 UDP | cytosol | 2.7.8.- | SEEE1594_RS43130 | -
isotetradecanoyl-lipoteichoic acid synthesis (n=24), linked, N-acetylglucosamine substituted | Isotetradecanoyllipoteichoic acid (n=24), linked, unsubstituted + 24 UDP-N-acetyl-alpha-D-glucosamine(2-) ⇌ 24 H+ + Isotetradecanoyllipoteichoic acid (n=24), linked, N-acetyl-D-glucosamine + 24 UDP | cytosol | 2.7.8.- | SEEE1594_RS43130 | -
isopentadecanoyl-lipoteichoic acid synthesis (n=24), linked, N-acetylglucosamine substituted | Isopentadecanoyllipoteichoic acid (n=24), linked, unsubstituted + 24 UDP-N-acetyl-alpha-D-glucosamine(2-) ⇌ 24 H+ + Isopentadecanoyllipoteichoic acid (n=24), linked, N-acetyl-D-glucosamine + 24 UDP | cytosol | 2.7.8.- | SEEE1594_RS43130 | -
isohexadecanoyl-lipoteichoic acid synthesis (n=24), linked, N-acetylglucosamine substituted | Isohexadecanoyllipoteichoic acid (n=24), linked, unsubstituted + 24 UDP-N-acetyl-alpha-D-glucosamine(2-) ⇌ 24 H+ + Isohexadecanoyllipoteichoic acid (n=24), linked, N-acetyl-D-glucosamine + 24 UDP | cytosol | 2.7.8.- | SEEE1594_RS43130 | -
isoheptadecanoyl-lipoteichoic acid synthesis (n=24), linked, N-acetylglucosamine substituted | Isoheptadecanoyllipoteichoic acid (n=24), linked, unsubstituted + 24 UDP-N-acetyl-alpha-D-glucosamine(2-) ⇌ 24 H+ + Isoheptadecanoyllipoteichoic acid (n=24), linked, N-acetyl-D-glucosamine + 24 UDP | cytosol | 2.7.8.- | SEEE1594_RS43130 | -
UDP-N-acetylenolpyruvoylglucosamine reductase | H+ + NADPH + UDP-N-acetyl-3-O-(1-carboxyvinyl)-D-glucosamine → NADP+ + UDP-N-acetylmuramate | cytosol | 1.1.1.158 | SEEE1594_RS43460 | -
UDP-N-acetylmuramoyl-L-alanine synthetase | L-alanine + ATP + UDP-N-acetylmuramate → ADP + H+ + phosphate + UDP-N-acetylmuramoyl-L-alanine | cytosol | 6.3.2.8 | SEEE1594_RS26630 | -
UDP-N-acetylmuramoyl-L-alanyl-D-glutamate synthetase | ATP + D-Glutamate + UDP-N-acetylmuramoyl-L-alanine → ADP + H+ + phosphate + UDP-N-acetylmuramoyl-L-alanyl-D-glutamate | cytosol | 6.3.2.9 | SEEE1594_RS26615 | -
UDP-N-acetylmuramoyl-L-alanyl-D-glutamyl-meso-2,6-diaminopimelate synthetase | meso-2,6-Diaminoheptanedioate + ATP + UDP-N-acetylmuramoyl-L-alanyl-D-glutamate → ADP + H+ + phosphate + UDP-N-acetylmuramoyl-L-alanyl-D-gamma-glutamyl-meso-2,6-diaminopimelate | cytosol | 6.3.2.13 | SEEE1594_RS26600 | -
UDP-N-acetylmuramoyl-L-alanyl-D-glutamyl-meso-2,6-diaminopimeloyl-D-alanyl-D-alanine synthetase | D-Alanyl-D-alanine + ATP + UDP-N-acetylmuramoyl-L-alanyl-D-gamma-glutamyl-meso-2,6-diaminopimelate → ADP + H+ + phosphate + UDP-N-acetylmuramoyl-L-alanyl-D-glutamyl-meso-2,6-diaminopimeloyl-D-alanyl-D-alanine | cytosol | 6.3.2.15 | - | -
phospho-N-acetylmuramoyl-pentapeptide-transferase (meso-2,6-diaminopimelate) | Undecaprenyl phosphate + UDP-N-acetylmuramoyl-L-alanyl-D-glutamyl-meso-2,6-diaminopimeloyl-D-alanyl-D-alanine → Undecaprenyl-diphospho-N-acetylmuramoyl-L-alanyl-D-glutamyl-meso-2,6-diaminopimeloyl-D-alanyl-D-alanine + UMP | cytosol | 2.7.8.13 | SEEE1594_RS26610 | -
UDP-N-acetylglucosamine-N-acetylmuramyl-(pentapeptide)pyrophosphoryl-undecaprenol N-acetylglucosamine transferase | UDP-N-acetyl-alpha-D-glucosamine(2-) + Undecaprenyl-diphospho-N-acetylmuramoyl-L-alanyl-D-glutamyl-meso-2,6-diaminopimeloyl-D-alanyl-D-alanine → H+ + Undecaprenyl-diphospho-N-acetylmuramoyl-(N-acetylglucosamine)-L-ala-D-glu-meso-2,6-diaminopimeloyl-D-ala-D-ala + UDP | cytosol | 2.4.1.227 | SEEE1594_RS26625 | -
glutamine synthetase (uaagmda) | ATP + Ammonium + Undecaprenyl-diphospho-N-acetylmuramoyl-(N-acetylglucosamine)-L-ala-D-glu-meso-2,6-diaminopimeloyl-D-ala-D-ala → ADP + H+ + phosphate + Undecaprenyl-diphospho-N-acetylmuramoyl-(N-acetylglucosamine)-L-alanyl-D-glutaminyl-meso-2,6-diaminopimeloyl-D-alanyl-D-alanine | cytosol | 6.3.1.2 | SEEE1594_RS24225 | -
Peptidoglycan subunit synthesis | Peptidoglycan polymer (n-1 subunits) + H+ + Undecaprenyl-diphospho-N-acetylmuramoyl-(N-acetylglucosamine)-L-ala-D-glu-meso-2,6-diaminopimeloyl-D-ala-D-ala → Peptidoglycan polymer (n subunits) + CO2 + Undecaprenyl diphosphate | cytosol | - | SEEE1594_RS26950 or SEEE1594_RS29810 | -
undecaprenyl-diphosphatase | H2O + Undecaprenyl diphosphate → H+ + phosphate + Undecaprenyl phosphate | cytosol | 3.6.1.27 | SEEE1594_RS31535 | -
UDP-N-acetylglucosamine:undecaprenylphosphate N-acetylglucosamine -1-phosphate transferase | UDP-N-acetyl-alpha-D-glucosamine(2-) + Undecaprenyl phosphate → UMP + Undecaprenyl diphospho N-acetyl-glucosamine | cytosol | 2.7.8.33 | SEEE1594_RS43130 | -
phospho-N-acetylmuramoyl-pentapeptide-transferase (gamma-glutamate) | UDP-N-acetylmuramoyl-L-alanyl-gamma-D-glutamyl-L-lysyl-D-alanyl-D-alanine + Undecaprenyl phosphate → Undecaprenyl-diphospho-N-acetylmuramoyl-L-alanyl-gamma-D-glutamyl-L-lysyl-D-alanyl-D-alanine + UMP | cytosol | 2.7.8.13 | SEEE1594_RS26610 | -
UDP-N-acetylglucosamine-N-acetylmuramyl-(pentapeptide)pyrophosphoryl-undecaprenol N-acetylglucosamine transferase | Undecaprenyl-diphospho-N-acetylmuramoyl-L-alanyl-gamma-D-glutamyl-L-lysyl-D-alanyl-D-alanine + UDP-N-acetyl-alpha-D-glucosamine(2-) → H+ + Undecaprenyl-diphospho-N-acetylmuramoyl-(N-acetylglucosamine)-L-alanyl-gamma-D-glutamyl-L-lysyl-D-alanyl-D-alanine + UDP | cytosol | 2.4.1.227 | SEEE1594_RS26625 | -
glutamine synthetase (uaaGgla) | ATP + Ammonium + Undecaprenyl-diphospho-N-acetylmuramoyl-(N-acetylglucosamine)-L-alanyl-gamma-D-glutamyl-L-lysyl-D-alanyl-D-alanine → ADP + H+ + phosphate + Undecaprenyl-diphospho-N-acetylmuramoyl-(N-acetylglucosamine)-L-alanyl-D-isoglutaminyl-L-lysyl-D-alanyl-D-alanine | cytosol | 6.3.1.2 | SEEE1594_RS24225 | -
Undecaprenyl diphosphate synthase | Farnesyl diphosphate + 8 Isopentenyl diphosphate → 8 Diphosphate + Undecaprenyl diphosphate | cytosol | 2.5.1.31 | SEEE1594_RS27110 | -
URFGTT | 2-Octaprenyl-6-methoxy-1,4-benzoquinone + S-Adenosyl-L-methionine → 2-Octaprenyl-3-methyl-6-methoxy-1,4-benzoquinone + S-Adenosyl-L-homocysteine + H+ | cytosol | 2.1.1.- | 882874.3.4099_13.peg | -

Genes: SEEE1594_RS43130, SEEE1594_RS26000, SEEE1594_RS25995, 882874.3.1115_5_4.peg, SEEE1594_RS24225, SEEE1594_RS45500, SEEE1594_RS31525, SEEE1594_RS39080, SEEE1594_RS26610, SEEE1594_RS26950, SEEE1594_RS29810, 882874.3.1479_3.peg, SEEE1594_RS43160, SEEE1594_RS43165, SEEE1594_RS38140, SEEE1594_RS26600, SEEE1594_RS26625, SEEE1594_RS26615, SEEE1594_RS26630, SEEE1594_RS43460, SEEE1594_RS31535, SEEE1594_RS27110, 882874.3.4099_13.peg

Subsystem: Cell wall biosynthesis